Cardiolipin Biosynthesis CL(i-12:0/a-25:0/i-17:0/i-16:0) (SMP0050945, PW051853)

Organism: Homo sapiens
Category: Metabolite Pathway / Disease

Description:
Cardiolipin (CL) is an important component of the inner mitochondrial membrane where it constitutes about 20% of the total lipid composition. It is essential for the optimal function of numerous enzymes that are involved in mitochondrial energy metabolism. (Wikipedia) Cardiolipin biosynthesis occurs mainly in the mitochondria, but there also exists an alternative synthesis route for CDP-diacylglycerol that takes place in the endoplasmic reticulum. This second route may supplement this pathway. All membrane-localized enzymes are coloured dark green in the image. First, dihydroxyacetone phosphate (or glycerone phosphate) from glycolysis is used by the cytosolic enzyme glycerol-3-phosphate dehydrogenase [NAD(+)] to synthesize sn-glycerol 3-phosphate. Second, the mitochondrial outer membrane enzyme glycerol-3-phosphate acyltransferase esterifies an acyl-group to the sn-1 position of sn-glycerol 3-phosphate to form 1-acyl-sn-glycerol 3-phosphate (lysophosphatidic acid or LPA). Third, the enzyme 1-acyl-sn-glycerol-3-phosphate acyltransferase converts LPA into phosphatidic acid (PA or 1,2-diacyl-sn-glycerol 3-phosphate) by esterifying an acyl-group to the sn-2 position of the glycerol backbone. PA is then transferred to the inner mitochondrial membrane to continue cardiolipin synthesis. Fourth, magnesium-dependent phosphatidate cytidylyltransferase catalyzes the conversion of PA into CDP-diacylglycerol. Fifth, CDP-diacylglycerol--glycerol-3-phosphate 3-phosphatidyltransferase synthesizes phosphatidylglycerophosphate (PGP). Sixth, phosphatidylglycerophosphatase and protein-tyrosine phosphatase dephosphorylates PGP to form phosphatidylglycerol (PG). Last, cardiolipin synthase catalyzes the synthesis of cardiolipin by transferring a phosphatidyl group from a second CDP-diacylglycerol to PG. It requires a divalent metal cation cofactor. Newly synthesized cardiolipins undergo remodeling, a process carried out by the enzyme tafazzin. A mutated tafazzin gene disrupts this post-synthetic remodeling and causes Barth syndrome (BTHS), an X-linked human disease (PMID: 16973164). BTHS patients seem to lack acyl specificity and consequently, many potential cardiolipin species can exist (PMID: 16226238).

Proteins:
Phosphatidate cytidylyltransferase 2 (CDS2, O95674); Cardiolipin synthase (CRLS1, Q9UJA2); CDP-diacylglycerol--glycerol-3-phosphate 3-phosphatidyltransferase, mitochondrial (PGS1, Q32NB8); Glycerol-3-phosphate acyltransferase 1, mitochondrial (GPAM, Q9HCL2); Glycerol-3-phosphate dehydrogenase [NAD(+)], cytoplasmic (GPD1, P21695); Phosphatidylglycerophosphatase and protein-tyrosine phosphatase 1 (PTPMT1, Q8WUK0); 1-acyl-sn-glycerol-3-phosphate acyltransferase epsilon (AGPAT5, Q9NUQ2)

Metabolites:
Anteisopentacosanoyl-CoA; CDP-DG(i-12:0/a-25:0); CDP-DG(i-17:0/i-16:0); CL(i-12:0/a-25:0/i-17:0/i-16:0); Coenzyme A; Cytidine monophosphate; Cytidine triphosphate; Dihydroxyacetone phosphate; Glycerol 3-phosphate; Hydrogen Ion; Isododecanoyl-CoA; LPA(i-12:0/0:0); NAD; NADH; PA(i-12:0/a-25:0); PG(i-12:0/a-25:0); PGP(i-12:0/a-25:0); Phosphate; Pyrophosphate; Water

Reactions:
1. NADH + Dihydroxyacetone phosphate + Hydrogen Ion => NAD + Glycerol 3-phosphate; catalysed by Glycerol-3-phosphate dehydrogenase [NAD(+)], cytoplasmic (GPD1)
2. Isododecanoyl-CoA + Glycerol 3-phosphate => Coenzyme A + LPA(i-12:0/0:0); catalysed by Glycerol-3-phosphate acyltransferase 1, mitochondrial (GPAM)
3. LPA(i-12:0/0:0) + Anteisopentacosanoyl-CoA => Coenzyme A + PA(i-12:0/a-25:0); catalysed by 1-acyl-sn-glycerol-3-phosphate acyltransferase epsilon (AGPAT5)
4. PA(i-12:0/a-25:0) + Cytidine triphosphate => CDP-DG(i-12:0/a-25:0) + Pyrophosphate; catalysed by Phosphatidate cytidylyltransferase 2 (CDS2); EC 2.7.7.41
5. CDP-DG(i-12:0/a-25:0) + Glycerol 3-phosphate => Cytidine monophosphate + PGP(i-12:0/a-25:0); catalysed by CDP-diacylglycerol--glycerol-3-phosphate 3-phosphatidyltransferase, mitochondrial (PGS1); EC 2.7.8.5
6. Water + PGP(i-12:0/a-25:0) => PG(i-12:0/a-25:0) + Phosphate; catalysed by Phosphatidylglycerophosphatase and protein-tyrosine phosphatase 1 (PTPMT1)
7. PG(i-12:0/a-25:0) + CDP-DG(i-17:0/i-16:0) => Cytidine monophosphate + CL(i-12:0/a-25:0/i-17:0/i-16:0); catalysed by Cardiolipin synthase (CRLS1)

Linked pathways:
Glycolysis via Dihydroxyacetone phosphate

References:
PMID 16678169, PMID 21173190, PMID 22409430, PMID 18238778, PMID 16460752, PMID 24549054, PMID 7772607, PMID 14702039, PMID 17974005